Pathway: Metabolic pathways - Altererythrobacter sp. B11 (part 4 of 8)
KEGG pathway alb01100
Organism: Altererythrobacter sp. B11 (Prokaryotes > Bacteria > Alphaproteobacteria > Altererythrobacter)
Genes are placed on KEGG's reference pathway by orthology. The organism may not use every step.

Riboflavin biosynthesis, plants and bacteria, GTP => riboflavin/FMN/FAD (module M00125, partly present)
9. FMN <=> FAD. ATP + FMN <=> Diphosphate + FAD (R00161, EC 2.7.7.2). Catalysed by riboflavin kinase / FMN adenylyltransferase: AEB_P0505.

Methionine biosynthesis, aspartate => homoserine => methionine (module M00017, partly present)
1. L-Aspartate <=> 4-Phospho-L-aspartate. Reaction R00480 (AEB_P0217, AEB_P3388), as in step 1 of module M00016.
2. 4-Phospho-L-aspartate <=> L-Aspartate 4-semialdehyde. Reaction R02291 (AEB_P1563), as in step 2 of module M00016.
3. L-Aspartate 4-semialdehyde <=> L-Homoserine. Reaction R01773 (AEB_P0694), as in step 3 of module M00018. Alternatively: Reaction R01775 (AEB_P0694), as in step 3 of module M00018.
4. L-Homoserine <=> O-Succinyl-L-homoserine. Succinyl-CoA + L-Homoserine <=> CoA + O-Succinyl-L-homoserine (R01777, EC 2.3.1.46). Catalysed by homoserine O-acetyltransferase/O-succinyltransferase: AEB_P0952.
5. O-Succinyl-L-homoserine <=> L-Cystathionine. Reaction R03260. No gene is listed for this step.
6. From the product of step 3: L-Homoserine <=> O-Phospho-L-homoserine. Reaction R01771 (AEB_P3295), as in step 4 of module M00018.
7. O-Phospho-L-homoserine <=> L-Cystathionine. Reaction R13363. No gene is listed for this step.
8. L-Cystathionine <=> L-Homocysteine. L-Cystathionine + H2O <=> L-Homocysteine + Ammonia + Pyruvate (R01286, EC 4.4.1.13). Catalysed by cysteine-S-conjugate beta-lyase: AEB_P3229.
9. L-Homocysteine <=> L-Methionine. 5-Methyltetrahydropteroyltri-L-glutamate + L-Homocysteine <=> Tetrahydropteroyltri-L-glutamate + L-Methionine (R04405, EC 2.1.1.14). Catalysed by 5-methyltetrahydropteroyltriglutamate--homocysteine methyltransferase: AEB_P0988.

C5 isoprenoid biosynthesis, non-mevalonate pathway (module M00096, partly present)
1. D-Glyceraldehyde 3-phosphate + Pyruvate <=> 1-Deoxy-D-xylulose 5-phosphate. Pyruvate + D-Glyceraldehyde 3-phosphate <=> 1-Deoxy-D-xylulose 5-phosphate + CO2 (R05636, EC 2.2.1.7). Catalysed by 1-deoxy-D-xylulose-5-phosphate synthase: AEB_P0381.
2. 1-Deoxy-D-xylulose 5-phosphate <=> 2-C-Methyl-D-erythritol 4-phosphate. 2-C-Methyl-D-erythritol 4-phosphate + NADP+ <=> 1-Deoxy-D-xylulose 5-phosphate + NADPH + H+ (R05688, EC 1.1.1.267). Catalysed by 1-deoxy-D-xylulose-5-phosphate reductoisomerase: AEB_P2765.
3. 2-C-Methyl-D-erythritol 4-phosphate <=> 4-(Cytidine 5'-diphospho)-2-C-methyl-D-erythritol. 2-C-Methyl-D-erythritol 4-phosphate + CTP <=> 4-(Cytidine 5'-diphospho)-2-C-methyl-D-erythritol + Diphosphate (R05633, EC 2.7.7.60). Catalysed by 2-C-methyl-D-erythritol 4-phosphate cytidylyltransferase / 2-C-methyl-D-erythritol 2,4-cyclodiphosphate synthase: AEB_P2277.
4. 4-(Cytidine 5'-diphospho)-2-C-methyl-D-erythritol <=> 2-Phospho-4-(cytidine 5'-diphospho)-2-C-methyl-D-erythritol. 4-(Cytidine 5'-diphospho)-2-C-methyl-D-erythritol + ATP <=> 2-Phospho-4-(cytidine 5'-diphospho)-2-C-methyl-D-erythritol + ADP (R05634, EC 2.7.1.148). Catalysed by 4-diphosphocytidyl-2-C-methyl-D-erythritol kinase: AEB_P2091.
5. 2-Phospho-4-(cytidine 5'-diphospho)-2-C-methyl-D-erythritol <=> 2-C-Methyl-D-erythritol 2,4-cyclodiphosphate. 2-Phospho-4-(cytidine 5'-diphospho)-2-C-methyl-D-erythritol <=> 2-C-Methyl-D-erythritol 2,4-cyclodiphosphate + CMP (R05637, EC 4.6.1.12). Catalysed by 2-C-methyl-D-erythritol 4-phosphate cytidylyltransferase / 2-C-methyl-D-erythritol 2,4-cyclodiphosphate synthase: AEB_P2277.
6. 2-C-Methyl-D-erythritol 2,4-cyclodiphosphate <=> 1-Hydroxy-2-methyl-2-butenyl 4-diphosphate. 2-C-Methyl-D-erythritol 2,4-cyclodiphosphate + 2 Reduced ferredoxin <=> 1-Hydroxy-2-methyl-2-butenyl 4-diphosphate + H2O + 2 Oxidized ferredoxin (R08689, EC 1.17.7.1). Catalysed by (E)-4-hydroxy-3-methylbut-2-enyl-diphosphate synthase: AEB_P3556. Alternatively: 1-Hydroxy-2-methyl-2-butenyl 4-diphosphate + H2O + Oxidized flavodoxin <=> 2-C-Methyl-D-erythritol 2,4-cyclodiphosphate + Reduced flavodoxin (R10859, EC 1.17.7.3). Catalysed by (E)-4-hydroxy-3-methylbut-2-enyl-diphosphate synthase: AEB_P3556.
7. 1-Hydroxy-2-methyl-2-butenyl 4-diphosphate <=> Isopentenyl diphosphate. 1-Hydroxy-2-methyl-2-butenyl 4-diphosphate + 2 Reduced ferredoxin + 2 H+ <=> Isopentenyl diphosphate + 2 Oxidized ferredoxin + H2O (R05884, EC 1.17.7.4). Catalysed by 4-hydroxy-3-methylbut-2-en-1-yl diphosphate reductase: AEB_P3294.
8. Isopentenyl diphosphate <=> Dimethylallyl diphosphate. Reaction R01123. No gene is listed for this step.

Pimeloyl-ACP biosynthesis, BioC-BioH pathway, malonyl-ACP => pimeloyl-ACP (module M00572, partly present)
1. Malonyl-[acyl-carrier protein] <=> Malonyl-[acp] methyl ester. Reaction R09543. No gene is listed for this step.
2. Malonyl-[acp] methyl ester <=> 3-Ketoglutaryl-[acp] methyl ester. Malonyl-[acp] methyl ester + Malonyl-[acyl-carrier protein] <=> 3-Ketoglutaryl-[acp] methyl ester + CO2 + Acyl-carrier protein (R10115, EC 2.3.1.179). Catalysed by 3-oxoacyl-[acyl-carrier-protein] synthase II: AEB_P2733.
3. 3-Ketoglutaryl-[acp] methyl ester <=> 3-Hydroxyglutaryl-[acp] methyl ester. 3-Ketoglutaryl-[acp] methyl ester + NADPH + H+ <=> 3-Hydroxyglutaryl-[acp] methyl ester + NADP+ (R10116, EC 1.1.1.100). Catalysed by 3-oxoacyl-[acyl-carrier protein] reductase: AEB_P1577, AEB_P1597, AEB_P3098.
4. 3-Hydroxyglutaryl-[acp] methyl ester <=> Enoylglutaryl-[acp] methyl ester. 3-Hydroxyglutaryl-[acp] methyl ester <=> Enoylglutaryl-[acp] methyl ester + H2O (R10117, EC 4.2.1.59). Catalysed by 3-hydroxyacyl-[acyl-carrier-protein] dehydratase: AEB_P2761.
5. Enoylglutaryl-[acp] methyl ester <=> Glutaryl-[acp] methyl ester. Enoylglutaryl-[acp] methyl ester + NADPH + H+ <=> Glutaryl-[acp] methyl ester + NADP+ (R10118, EC 1.3.1.10). Catalysed by enoyl-[acyl-carrier protein] reductase I: AEB_P0534.
6. Glutaryl-[acp] methyl ester <=> 3-Ketopimeloyl-[acp] methyl ester. Glutaryl-[acp] methyl ester + Malonyl-[acyl-carrier protein] <=> 3-Ketopimeloyl-[acp] methyl ester + CO2 + Acyl-carrier protein (R10119, EC 2.3.1.179). Catalysed by 3-oxoacyl-[acyl-carrier-protein] synthase II: AEB_P2733.
7. 3-Ketopimeloyl-[acp] methyl ester <=> 3-Hydroxypimeloyl-[acp] methyl ester. 3-Ketopimeloyl-[acp] methyl ester + NADPH + H+ <=> 3-Hydroxypimeloyl-[acp] methyl ester + NADP+ (R10120, EC 1.1.1.100). Catalysed by 3-oxoacyl-[acyl-carrier protein] reductase: AEB_P1577, AEB_P1597, AEB_P3098.
8. 3-Hydroxypimeloyl-[acp] methyl ester <=> Enoylpimeloyl-[acp] methyl ester. 3-Hydroxypimeloyl-[acp] methyl ester <=> Enoylpimeloyl-[acp] methyl ester + H2O (R10121, EC 4.2.1.59). Catalysed by 3-hydroxyacyl-[acyl-carrier-protein] dehydratase: AEB_P2761.
9. Enoylpimeloyl-[acp] methyl ester <=> Pimeloyl-[acyl-carrier protein] methyl ester. Enoylpimeloyl-[acp] methyl ester + NADPH + H+ <=> Pimeloyl-[acyl-carrier protein] methyl ester + NADP+ (R10122, EC 1.3.1.10). Catalysed by enoyl-[acyl-carrier protein] reductase I: AEB_P0534.
10. Pimeloyl-[acyl-carrier protein] methyl ester <=> Pimeloyl-[acyl-carrier protein]. Reaction R09725. No gene is listed for this step.

Phenylacetate degradation, phenylaxetate => acetyl-CoA/succinyl-CoA (module M00878, partly present)
1. Phenylacetic acid <=> Phenylacetyl-CoA. ATP + Phenylacetic acid + CoA <=> AMP + Diphosphate + Phenylacetyl-CoA (R02539, EC 6.2.1.30). Catalysed by phenylacetate-CoA ligase: AEB_P2413.
2. Phenylacetyl-CoA <=> 2-(1,2-Epoxy-1,2-dihydrophenyl)acetyl-CoA. Phenylacetyl-CoA + Oxygen + NADPH + H+ <=> 2-(1,2-Epoxy-1,2-dihydrophenyl)acetyl-CoA + H2O + NADP+ (R09838, EC 1.14.13.149). Catalysed by ring-1,2-phenylacetyl-CoA epoxidase subunit PaaA: AEB_P2418; ring-1,2-phenylacetyl-CoA epoxidase subunit PaaB: AEB_P2419; ring-1,2-phenylacetyl-CoA epoxidase subunit PaaC: AEB_P2420; ring-1,2-phenylacetyl-CoA epoxidase subunit PaaD: AEB_P2421; ring-1,2-phenylacetyl-CoA epoxidase subunit PaaE: AEB_P2422.
3. 2-(1,2-Epoxy-1,2-dihydrophenyl)acetyl-CoA <=> 2-Oxepin-2(3H)-ylideneacetyl-CoA (R09837, EC 5.3.3.18). Catalysed by 2-(1,2-epoxy-1,2-dihydrophenyl)acetyl-CoA isomerase: AEB_P2415.
4. 2-Oxepin-2(3H)-ylideneacetyl-CoA <=> 3-Oxo-5,6-dehydrosuberyl-CoA semialdehyde. 2-Oxepin-2(3H)-ylideneacetyl-CoA + H2O <=> 3-Oxo-5,6-dehydrosuberyl-CoA semialdehyde (R09836, EC 3.3.2.12). Catalysed by oxepin-CoA hydrolase / 3-oxo-5,6-dehydrosuberyl-CoA semialdehyde dehydrogenase: AEB_P2414.
5. 3-Oxo-5,6-dehydrosuberyl-CoA semialdehyde <=> 3-Oxo-5,6-dehydrosuberyl-CoA. 3-Oxo-5,6-dehydrosuberyl-CoA semialdehyde + NADP+ + H2O <=> 3-Oxo-5,6-dehydrosuberyl-CoA + NADPH + H+ (R09820, EC 1.2.1.91). Catalysed by oxepin-CoA hydrolase / 3-oxo-5,6-dehydrosuberyl-CoA semialdehyde dehydrogenase: AEB_P2414.
6. 3-Oxo-5,6-dehydrosuberyl-CoA <=> 5-Carboxy-2-pentenoyl-CoA. 3-Oxo-5,6-dehydrosuberyl-CoA + CoA <=> 5-Carboxy-2-pentenoyl-CoA + Acetyl-CoA (R09839, EC 2.3.1.223). Catalysed by 2-(1,2-epoxy-1,2-dihydrophenyl)acetyl-CoA isomerase: AEB_P2415.
7. 5-Carboxy-2-pentenoyl-CoA <=> (3S)-3-Hydroxyadipyl-CoA. 5-Carboxy-2-pentenoyl-CoA + H2O <=> (3S)-3-Hydroxyadipyl-CoA (R06942, EC 4.2.1.17). Catalysed by enoyl-CoA hydratase: AEB_P0068, AEB_P2454.
8. (3S)-3-Hydroxyadipyl-CoA <=> 3-Oxoadipyl-CoA. (3S)-3-Hydroxyadipyl-CoA + NAD+ <=> 3-Oxoadipyl-CoA + NADH + H+ (R06941, EC 1.1.1.157). Catalysed by 3-hydroxybutyryl-CoA dehydrogenase: AEB_P0756, AEB_P2453.
9. 3-Oxoadipyl-CoA <=> Succinyl-CoA. Reaction R00829. No gene is listed for this step.

Leucine degradation, leucine => acetoacetate + acetyl-CoA (module M00036, partly present)
1. L-Leucine <=> 4-Methyl-2-oxopentanoate. L-Leucine + 2-Oxoglutarate <=> 4-Methyl-2-oxopentanoate + L-Glutamate (R01090, EC 2.6.1.42). Catalysed by branched-chain amino acid aminotransferase: AEB_P1505.
2. 4-Methyl-2-oxopentanoate + Enzyme N6-(lipoyl)lysine => [Dihydrolipoyllysine-residue (2-methylpropanoyl)transferase] S-(3-methylbutanoyl)dihydrolipoyllysine. 4-Methyl-2-oxopentanoate + Thiamin diphosphate <=> 3-Methyl-1-hydroxybutyl-ThPP + CO2 (R07601, EC 1.2.4.4). Catalysed by 2-oxoisovalerate dehydrogenase E1 component subunit alpha: AEB_P1787; 2-oxoisovalerate dehydrogenase E1 component subunit beta: AEB_P1788. Then: 3-Methyl-1-hydroxybutyl-ThPP + Enzyme N6-(lipoyl)lysine <=> [Dihydrolipoyllysine-residue (2-methylpropanoyl)transferase] S-(3-methylbutanoyl)dihydrolipoyllysine + Thiamin diphosphate (R07602, EC 1.2.4.4). Catalysed by 2-oxoisovalerate dehydrogenase E1 component subunit alpha: AEB_P1787; 2-oxoisovalerate dehydrogenase E1 component subunit beta: AEB_P1788.
3. [Dihydrolipoyllysine-residue (2-methylpropanoyl)transferase] S-(3-methylbutanoyl)dihydrolipoyllysine <=> 3-Methylbutanoyl-CoA + Enzyme N6-(dihydrolipoyl)lysine. 3-Methylbutanoyl-CoA + Enzyme N6-(dihydrolipoyl)lysine <=> CoA + [Dihydrolipoyllysine-residue (2-methylpropanoyl)transferase] S-(3-methylbutanoyl)dihydrolipoyllysine (R04097, EC 2.3.1.168). Catalysed by 2-oxoisovalerate dehydrogenase E2 component (dihydrolipoyl transacylase): AEB_P1789.
4. Enzyme N6-(dihydrolipoyl)lysine <=> Enzyme N6-(lipoyl)lysine. Reaction R07618 (AEB_P1657, AEB_P2256), as in step 6 of module M00009.
5. From the product of step 3: 3-Methylbutanoyl-CoA <=> 3-Methylcrotonyl-CoA. 3-Methylbutanoyl-CoA + FAD <=> 3-Methylcrotonyl-CoA + FADH2 (R04095, EC 1.3.8.4). Catalysed by isovaleryl-CoA dehydrogenase: AEB_P0286.
6. 3-Methylcrotonyl-CoA <=> 3-Methylglutaconyl-CoA. ATP + 3-Methylcrotonyl-CoA + HCO3- <=> ADP + Orthophosphate + 3-Methylglutaconyl-CoA (R04138, EC 6.4.1.4). Catalysed by 3-methylcrotonyl-CoA carboxylase alpha subunit: AEB_P3494; 3-methylcrotonyl-CoA carboxylase beta subunit: AEB_P0283.
7. 3-Methylglutaconyl-CoA <=> (S)-3-Hydroxy-3-methylglutaryl-CoA. Reaction R02085. No gene is listed for this step.
8. (S)-3-Hydroxy-3-methylglutaryl-CoA <=> Acetoacetate. Reaction R01360. No gene is listed for this step.

Siroheme biosynthesis, glutamyl-tRNA => siroheme (module M00846, partly present)
1. L-Glutamyl-tRNA(Glu) <=> (S)-4-Amino-5-oxopentanoate. Reaction R04109. No gene is listed for this step.
2. (S)-4-Amino-5-oxopentanoate <=> 5-Aminolevulinate. Reaction R02272 (AEB_P3315), as in step 3 of module M00121.
3. 5-Aminolevulinate <=> Porphobilinogen. Reaction R00036 (AEB_P0564), as in step 4 of module M00121.
4. Porphobilinogen <=> Hydroxymethylbilane. Reaction R00084 (AEB_P1365), as in step 5 of module M00121.
5. Hydroxymethylbilane <=> Uroporphyrinogen III. Reaction R03165 (AEB_P1366), as in step 6 of module M00121.
6. Uroporphyrinogen III <=> Precorrin 2. 2 S-Adenosyl-L-methionine + Uroporphyrinogen III <=> 2 S-Adenosyl-L-homocysteine + Precorrin 2 (R03194, EC 2.1.1.107). Catalysed by uroporphyrin-III C-methyltransferase / precorrin-2 dehydrogenase / sirohydrochlorin ferrochelatase: AEB_P1391; uroporphyrin-III C-methyltransferase: AEB_P3231.
7. Precorrin 2 <=> Sirohydrochlorin. Precorrin 2 + NAD+ <=> Sirohydrochlorin + NADH + H+ (R03947, EC 1.3.1.76). Catalysed by uroporphyrin-III C-methyltransferase / precorrin-2 dehydrogenase / sirohydrochlorin ferrochelatase: AEB_P1391.
8. Sirohydrochlorin <=> Siroheme. Siroheme + 2 H+ <=> Fe2+ + Sirohydrochlorin (R02864, EC 4.99.1.4). Catalysed by uroporphyrin-III C-methyltransferase / precorrin-2 dehydrogenase / sirohydrochlorin ferrochelatase: AEB_P1391.

PreQ1 biosynthesis, GTP => 7-Aminomethyl-7-deazaguanine (module M00988, partly present)
1. GTP <=> Formamidopyrimidine nucleoside triphosphate. Reaction R00428 (AEB_P2000), as in step 1 of module M00126.
2. Formamidopyrimidine nucleoside triphosphate <=> 2,5-Diaminopyrimidine nucleoside triphosphate. Reaction R05046 (AEB_P2000), as in step 2 of module M00126.
3. 2,5-Diaminopyrimidine nucleoside triphosphate <=> 2,5-Diamino-6-(5'-triphosphoryl-3',4'-trihydroxy-2'-oxopentyl)-amino-4-oxopyrimidine. Reaction R05048 (AEB_P2000), as in step 3 of module M00126.
4. 2,5-Diamino-6-(5'-triphosphoryl-3',4'-trihydroxy-2'-oxopentyl)-amino-4-oxopyrimidine <=> 7,8-Dihydroneopterin 3'-triphosphate. Reaction R04639 (AEB_P2000), as in step 4 of module M00126.
5. 7,8-Dihydroneopterin 3'-triphosphate <=> 6-Carboxy-5,6,7,8-tetrahydropterin. Reaction R09959. No gene is listed for this step.
6. 6-Carboxy-5,6,7,8-tetrahydropterin <=> 7-Carboxy-7-carbaguanine. 6-Carboxy-5,6,7,8-tetrahydropterin <=> 7-Carboxy-7-carbaguanine + Ammonia (R10002, EC 4.3.99.3). Catalysed by 7-carboxy-7-deazaguanine synthase: AEB_P3339.
7. 7-Carboxy-7-carbaguanine <=> 7-Cyano-7-carbaguanine. 2 ATP + Ammonia + 7-Carboxy-7-carbaguanine <=> 2 AMP + 2 Diphosphate + 7-Cyano-7-carbaguanine (R09978, EC 6.3.4.20). Catalysed by 7-cyano-7-deazaguanine synthase: AEB_P0719.
8. 7-Cyano-7-carbaguanine <=> 7-Aminomethyl-7-carbaguanine. 7-Aminomethyl-7-carbaguanine + 2 NADP+ <=> 7-Cyano-7-carbaguanine + 2 NADPH + 2 H+ (R07605, EC 1.7.1.13). Catalysed by 7-cyano-7-deazaguanine reductase: AEB_P3226.

De novo pyrimidine biosynthesis, glutamine (+ PRPP) => UMP (module M00051, partly present)
1. L-Glutamine <=> Carbamoyl phosphate. 2 ATP + L-Glutamine + HCO3- + H2O <=> 2 ADP + Orthophosphate + L-Glutamate + Carbamoyl phosphate (R00575, EC 6.3.5.5). Catalysed by carbamoyl-phosphate synthase large subunit: AEB_P1887; carbamoyl-phosphate synthase small subunit: AEB_P1884.
2. Carbamoyl phosphate <=> N-Carbamoyl-L-aspartate. Carbamoyl phosphate + L-Aspartate <=> Orthophosphate + N-Carbamoyl-L-aspartate (R01397, EC 2.1.3.2). Catalysed by aspartate carbamoyltransferase catalytic subunit: AEB_P3374.
3. N-Carbamoyl-L-aspartate <=> (S)-Dihydroorotate. (S)-Dihydroorotate + H2O <=> N-Carbamoyl-L-aspartate (R01993, EC 3.5.2.3). Catalysed by dihydroorotase: AEB_P1422, AEB_P3373.
4. (S)-Dihydroorotate <=> Orotate. (S)-Dihydroorotate + Quinone <=> Orotate + Hydroquinone (R01868, EC 1.3.5.2). Catalysed by dihydroorotate dehydrogenase: AEB_P0624.
5. Orotate + 5-Phospho-alpha-D-ribose 1-diphosphate <=> Orotidine 5'-phosphate. Orotidine 5'-phosphate + Diphosphate <=> Orotate + 5-Phospho-alpha-D-ribose 1-diphosphate (R01870, EC 2.4.2.10). Catalysed by orotate phosphoribosyltransferase: AEB_P1398.
6. Orotidine 5'-phosphate <=> UMP. Orotidine 5'-phosphate <=> UMP + CO2 (R00965, EC 4.1.1.23). Catalysed by orotidine-5'-phosphate decarboxylase: AEB_P1532.

Ubiquinone biosynthesis, prokaryotes, chorismate (+ polyprenyl-PP) => ubiquinol (module M00117, partly present)
1. Chorismate <=> 4-Hydroxybenzoate. Reaction R01302. No gene is listed for this step.
2. 4-Hydroxybenzoate + all-trans-Polyprenyl diphosphate <=> 4-Hydroxy-3-polyprenylbenzoate. all-trans-Polyprenyl diphosphate + 4-Hydroxybenzoate <=> 4-Hydroxy-3-polyprenylbenzoate + Diphosphate (R05000, EC 2.5.1.39). Catalysed by 4-hydroxybenzoate polyprenyltransferase: AEB_P1433.
3. 4-Hydroxy-3-polyprenylbenzoate <=> 2-Polyprenylphenol. Reaction R04985. No gene is listed for this step.
4. 2-Polyprenylphenol <=> 2-Polyprenyl-6-hydroxyphenol. Reaction R08768. No gene is listed for this step.
5. 2-Polyprenyl-6-hydroxyphenol <=> 2-Polyprenyl-6-methoxyphenol. 2-Polyprenyl-6-hydroxyphenol + S-Adenosyl-L-methionine <=> 2-Polyprenyl-6-methoxyphenol + S-Adenosyl-L-homocysteine (R08769, EC 2.1.1.222). Catalysed by 2-polyprenyl-6-hydroxyphenyl methylase / 3-demethylubiquinone-9 3-methyltransferase: AEB_P0216.
6. 2-Polyprenyl-6-methoxyphenol <=> 2-Methoxy-6-all-trans-polyprenyl-1,4-benzoquinol. 2-Polyprenyl-6-methoxyphenol + Oxygen <=> 2-Methoxy-6-all-trans-polyprenyl-1,4-benzoquinol + H2O (R12658, EC 1.14.13.-). Catalysed by 2-octaprenyl-6-methoxyphenol hydroxylase: AEB_P1368.
7. 2-Methoxy-6-all-trans-polyprenyl-1,4-benzoquinol <=> 5-Methoxy-2-methyl-3-(all-trans-polyprenyl)benzene-1,4-diol. S-Adenosyl-L-methionine + 2-Methoxy-6-all-trans-polyprenyl-1,4-benzoquinol <=> S-Adenosyl-L-homocysteine + 5-Methoxy-2-methyl-3-(all-trans-polyprenyl)benzene-1,4-diol (R09737, EC 2.1.1.201). Catalysed by demethylmenaquinone methyltransferase / 2-methoxy-6-polyprenyl-1,4-benzoquinol methylase: AEB_P3585.
8. 5-Methoxy-2-methyl-3-(all-trans-polyprenyl)benzene-1,4-diol <=> 3-Demethylubiquinol. 5-Methoxy-2-methyl-3-(all-trans-polyprenyl)benzene-1,4-diol + Reduced acceptor + Oxygen <=> 3-Demethylubiquinol + Acceptor + H2O (R12067, EC 1.14.99.60). Catalysed by 3-demethoxyubiquinol 3-hydroxylase: AEB_P0541.
9. 3-Demethylubiquinol <=> Ubiquinol. S-Adenosyl-L-methionine + 3-Demethylubiquinol <=> S-Adenosyl-L-homocysteine + Ubiquinol (R12657, EC 2.1.1.64). Catalysed by 2-polyprenyl-6-hydroxyphenyl methylase / 3-demethylubiquinone-9 3-methyltransferase: AEB_P0216.

Xylene degradation, xylene => methylbenzoate (module M00537, partly present)
1. p-Xylene <=> 4-Methylbenzyl alcohol. Reaction R05288. No gene is listed for this step.
2. 4-Methylbenzyl alcohol <=> p-Tolualdehyde. 4-Methylbenzyl alcohol + NAD+ <=> p-Tolualdehyde + NADH + H+ (R05282, EC 1.1.1.90). Catalysed by aryl-alcohol dehydrogenase: AEB_P1217, AEB_P2467, AEB_P2593.
3. p-Tolualdehyde <=> Toluate. p-Tolualdehyde + NADP+ + H2O <=> Toluate + NADPH + H+ (R05289, EC 1.2.1.28). Catalysed by benzaldehyde dehydrogenase (NAD): AEB_P0219.
4. New starting compound: o-Xylene <=> 2-Methylbenzyl alcohol. Reaction R05442. No gene is listed for this step.
5. 2-Methylbenzyl alcohol <=> 2-Methylbenzaldehyde. 2-Methylbenzyl alcohol + NAD+ <=> 2-Methylbenzaldehyde + NADH + H+ (R05348, EC 1.1.1.90). Catalysed by aryl-alcohol dehydrogenase: AEB_P1217, AEB_P2467, AEB_P2593.
6. 2-Methylbenzaldehyde <=> o-Toluate. 2-Methylbenzaldehyde + NADP+ + H2O <=> o-Toluate + NADPH + H+ (R05663, EC 1.2.1.28). Catalysed by benzaldehyde dehydrogenase (NAD): AEB_P0219.
7. New starting compound: m-Xylene <=> 3-Methylbenzyl alcohol. Reaction R05443. No gene is listed for this step.
8. 3-Methylbenzyl alcohol <=> 3-Methylbenzaldehyde. 3-Methylbenzyl alcohol + NAD+ <=> 3-Methylbenzaldehyde + NADH + H+ (R05347, EC 1.1.1.90). Catalysed by aryl-alcohol dehydrogenase: AEB_P1217, AEB_P2467, AEB_P2593.
9. 3-Methylbenzaldehyde <=> m-Methylbenzoate. 3-Methylbenzaldehyde + NADP+ + H2O <=> m-Methylbenzoate + NADPH + H+ (R05664, EC 1.2.1.28). Catalysed by benzaldehyde dehydrogenase (NAD): AEB_P0219.

Thiamine biosynthesis, prokaryotes, AIR (+ DXP/tyrosine) => TMP/TPP (module M00127, partly present)
1. Sulfur-carrier protein <=> Adenylyl-[sulfur-carrier protein]. Reaction R07459. No gene is listed for this step.
2. Adenylyl-[sulfur-carrier protein] <=> Thiocarboxy-[sulfur-carrier protein]. Reaction R07461. No gene is listed for this step.
3. New starting compound: L-Tyrosine <=> Iminoglycine. Reaction R10246. No gene is listed for this step.
4. 1-Deoxy-D-xylulose 5-phosphate + Iminoglycine + Thiocarboxy-[sulfur-carrier protein] <=> 2-[(2R,5Z)-2-Carboxy-4-methylthiazol-5(2H)-ylidene]ethyl phosphate. 1-Deoxy-D-xylulose 5-phosphate + Iminoglycine + Thiocarboxy-[sulfur-carrier protein] <=> 2-[(2R,5Z)-2-Carboxy-4-methylthiazol-5(2H)-ylidene]ethyl phosphate + Sulfur-carrier protein + 2 H2O (R10247, EC 2.8.1.10). Catalysed by thiazole synthase: AEB_P0620.
5. 2-[(2R,5Z)-2-Carboxy-4-methylthiazol-5(2H)-ylidene]ethyl phosphate <=> 2-(2-Carboxy-4-methylthiazol-5-yl)ethyl phosphate. Reaction R09977. No gene is listed for this step.
6. New starting compound: Aminoimidazole ribotide <=> 4-Amino-2-methyl-5-(phosphooxymethyl)pyrimidine. Aminoimidazole ribotide + S-Adenosyl-L-methionine <=> 4-Amino-2-methyl-5-(phosphooxymethyl)pyrimidine + 5'-Deoxyadenosine + L-Methionine + Formate + CO (R03472, EC 4.1.99.17). Catalysed by phosphomethylpyrimidine synthase: AEB_P3484.
7. 4-Amino-2-methyl-5-(phosphooxymethyl)pyrimidine <=> 4-Amino-5-hydroxymethyl-2-methylpyrimidine diphosphate. ATP + 4-Amino-2-methyl-5-(phosphooxymethyl)pyrimidine <=> ADP + 4-Amino-5-hydroxymethyl-2-methylpyrimidine diphosphate (R04509, EC 2.7.4.7). Catalysed by hydroxymethylpyrimidine/phosphomethylpyrimidine kinase: AEB_P3529.
8. 4-Amino-5-hydroxymethyl-2-methylpyrimidine diphosphate + 2-(2-Carboxy-4-methylthiazol-5-yl)ethyl phosphate <=> Thiamin monophosphate. 4-Amino-5-hydroxymethyl-2-methylpyrimidine diphosphate + 2-(2-Carboxy-4-methylthiazol-5-yl)ethyl phosphate <=> Thiamin monophosphate + Diphosphate + CO2 (R10712, EC 2.5.1.3). Catalysed by thiamine-phosphate pyrophosphorylase: AEB_P0297, AEB_P1800.
9. Thiamin monophosphate <=> Thiamin diphosphate. ATP + Thiamin monophosphate <=> ADP + Thiamin diphosphate (R00617, EC 2.7.4.16). Catalysed by thiamine-monophosphate kinase: AEB_P2922.

Pyridoxal phosphate biosynthesis, erythrose-4P => pyridoxal-P (module M00124, partly present)
1. D-Erythrose 4-phosphate <=> 4-Phospho-D-erythronate. Reaction R01825. No gene is listed for this step.
2. 4-Phospho-D-erythronate <=> 2-Oxo-3-hydroxy-4-phosphobutanoate. Reaction R04210. No gene is listed for this step.
3. 2-Oxo-3-hydroxy-4-phosphobutanoate <=> O-Phospho-4-hydroxy-L-threonine. O-Phospho-4-hydroxy-L-threonine + 2-Oxoglutarate <=> 2-Oxo-3-hydroxy-4-phosphobutanoate + L-Glutamate (R05085, EC 2.6.1.52). Catalysed by phosphoserine aminotransferase: AEB_P1380.
4. O-Phospho-4-hydroxy-L-threonine <=> 2-Amino-3-oxo-4-phosphonooxybutyrate. O-Phospho-4-hydroxy-L-threonine + NAD+ <=> 2-Amino-3-oxo-4-phosphonooxybutyrate + NADH + H+ (R05681, EC 1.1.1.262). Catalysed by 4-hydroxythreonine-4-phosphate dehydrogenase: AEB_P1702.
5. 2-Amino-3-oxo-4-phosphonooxybutyrate <=> 3-Amino-2-oxopropyl phosphate. 2-Amino-3-oxo-4-phosphonooxybutyrate <=> 3-Amino-2-oxopropyl phosphate + CO2 (R07406, EC 1.1.1.262). Catalysed by 4-hydroxythreonine-4-phosphate dehydrogenase: AEB_P1702.
6. 3-Amino-2-oxopropyl phosphate <=> Pyridoxine phosphate. 3-Amino-2-oxopropyl phosphate + 1-Deoxy-D-xylulose 5-phosphate <=> Pyridoxine phosphate + Orthophosphate + 2 H2O (R05838, EC 2.6.99.2). Catalysed by pyridoxine 5-phosphate synthase: AEB_P1397.
7. Pyridoxine phosphate <=> Pyridoxal phosphate. Pyridoxine phosphate + Oxygen <=> Hydrogen peroxide + Pyridoxal phosphate (R00278, EC 1.4.3.5). Catalysed by pyridoxamine 5'-phosphate oxidase: AEB_P0531.

Pantothenate biosynthesis, valine/L-aspartate => pantothenate (module M00119, partly present)
1. L-Valine <=> 3-Methyl-2-oxobutanoic acid. Reaction R01214 (AEB_P1505), as in step 5 of module M00019.
2. 3-Methyl-2-oxobutanoic acid <=> 2-Dehydropantoate. 5,10-Methylenetetrahydrofolate + 3-Methyl-2-oxobutanoic acid + H2O <=> Tetrahydrofolate + 2-Dehydropantoate (R01226, EC 2.1.2.11). Catalysed by 3-methyl-2-oxobutanoate hydroxymethyltransferase: AEB_P1810.
3. 2-Dehydropantoate <=> (R)-Pantoate. (R)-Pantoate + NADP+ <=> 2-Dehydropantoate + NADPH + H+ (R02472, EC 1.1.1.169). Catalysed by 2-dehydropantoate 2-reductase: AEB_P3017.
4. New starting compound: L-Aspartate <=> beta-Alanine. Reaction R00489. No gene is listed for this step.
5. (R)-Pantoate + beta-Alanine <=> Pantothenate. ATP + (R)-Pantoate + beta-Alanine <=> AMP + Diphosphate + Pantothenate (R02473, EC 6.3.2.1). Catalysed by pantoate--beta-alanine ligase: AEB_P0670.

Assimilatory sulfate reduction, sulfate => H2S (module M00176, partly present)
1. Sulfate <=> Adenylyl sulfate. ATP + Sulfate <=> Diphosphate + Adenylyl sulfate (R00529, EC 2.7.7.4). Catalysed by bifunctional enzyme CysN/CysC: AEB_P0102; sulfate adenylyltransferase subunit 2: AEB_P0103.
2. Adenylyl sulfate <=> 3'-Phosphoadenylyl sulfate. ATP + Adenylyl sulfate <=> ADP + 3'-Phosphoadenylyl sulfate (R00509, EC 2.7.1.25). Catalysed by bifunctional enzyme CysN/CysC: AEB_P0102.
3. 3'-Phosphoadenylyl sulfate <=> Sulfite. Thioredoxin + 3'-Phosphoadenylyl sulfate <=> Thioredoxin disulfide + Sulfite + Adenosine 3',5'-bisphosphate (R02021, EC 1.8.4.8). Catalysed by phosphoadenosine phosphosulfate reductase: AEB_P3235.
4. Sulfite <=> Hydrogen sulfide. Hydrogen sulfide + 3 NADP+ + 3 H2O <=> Sulfite + 3 NADPH + 3 H+ (R00858, EC 1.8.1.2). Catalysed by sulfite reductase (NADPH) hemoprotein beta-component: AEB_P3233.

Purine degradation, xanthine => urea (module M00546, partly present)
1. Xanthine <=> Urate. Reaction R02103 (AEB_P1719, AEB_P3040, AEB_P1720, AEB_P3041, AEB_P2962, AEB_P2963, AEB_P1721, AEB_P3042), as in step 7 of module M00958.
2. Urate <=> 5-Hydroxyisourate. Reaction R02106 or R09514. No gene is listed for this step.
3. 5-Hydroxyisourate <=> 5-Hydroxy-2-oxo-4-ureido-2,5-dihydro-1H-imidazole-5-carboxylate. 5-Hydroxyisourate + H2O <=> 5-Hydroxy-2-oxo-4-ureido-2,5-dihydro-1H-imidazole-5-carboxylate (R06601, EC 3.5.2.17). Catalysed by 5-hydroxyisourate hydrolase: AEB_P2960.
4. 5-Hydroxy-2-oxo-4-ureido-2,5-dihydro-1H-imidazole-5-carboxylate <=> (S)-Allantoin. 5-Hydroxy-2-oxo-4-ureido-2,5-dihydro-1H-imidazole-5-carboxylate <=> (S)-Allantoin + CO2 (R06604, EC 4.1.1.97). Catalysed by 2-oxo-4-hydroxy-4-carboxy-5-ureidoimidazoline decarboxylase: AEB_P2959.
5. (S)-Allantoin <=> Allantoate. (S)-Allantoin + H2O <=> Allantoate (R02425, EC 3.5.2.5). Catalysed by allantoinase: AEB_P2957.
6. Allantoate <=> Urea. Reaction R02422. No gene is listed for this step.

Trehalose biosynthesis, D-glucose-1P => trehalose (module M00565, partly present)
1. D-Glucose 1-phosphate <=> ADP-glucose. Reaction R00948. No gene is listed for this step.
2. ADP-glucose <=> Amylose. Reaction R02421. No gene is listed for this step.
3. Amylose <=> Starch (R02110, EC 2.4.1.18). Catalysed by 1,4-alpha-glucan branching enzyme: AEB_P2572.
4. Starch <=> Maltodextrin. Starch + n H2O <=> (n+1) Maltodextrin (R11261, EC 3.2.1.68). Catalysed by isoamylase: AEB_P2573.
5. Maltodextrin <=> 1-alpha-D-[(1->4)-alpha-D-Glucosyl](n-1)-alpha-D-glucopyranoside (R01824, EC 5.4.99.15). Catalysed by (1->4)-alpha-D-glucan 1-alpha-D-glucosylmutase: AEB_P2576.
6. 1-alpha-D-[(1->4)-alpha-D-Glucosyl](n-1)-alpha-D-glucopyranoside <=> alpha,alpha-Trehalose. 1-alpha-D-[(1->4)-alpha-D-Glucosyl](n-1)-alpha-D-glucopyranoside + H2O <=> alpha,alpha-Trehalose + Maltodextrin (R11256, EC 3.2.1.141). Catalysed by maltooligosyltrehalose trehalohydrolase: AEB_P2574.

Tyrosine biosynthesis, chorismate => HPP => tyrosine (module M00025, partly present)
1. Chorismate <=> Prephenate. Reaction R01715 (AEB_P2791), as in step 1 of module M00024.
2. Prephenate <=> 3-(4-Hydroxyphenyl)pyruvate. Prephenate + NAD+ <=> 3-(4-Hydroxyphenyl)pyruvate + CO2 + NADH + H+ (R01728, EC 1.3.1.12). Catalysed by cyclohexadieny/prephenate dehydrogenase: AEB_P0950.
3. 3-(4-Hydroxyphenyl)pyruvate <=> L-Tyrosine. L-Tyrosine + 2-Oxoglutarate <=> 3-(4-Hydroxyphenyl)pyruvate + L-Glutamate (R00734, EC 2.6.1.1, 2.6.1.57, 2.6.1.9). Catalysed by aspartate aminotransferase: AEB_P0316; histidinol-phosphate aminotransferase: AEB_P0951; aromatic-amino-acid transaminase: AEB_P1124.

GABA (gamma-Aminobutyrate) shunt (module M00027, partly present)
1. L-Glutamate <=> 4-Aminobutanoate. Reaction R00261. No gene is listed for this step.
2. 4-Aminobutanoate <=> Succinate semialdehyde. 4-Aminobutanoate + 2-Oxoglutarate <=> Succinate semialdehyde + L-Glutamate (R01648, EC 2.6.1.19). Catalysed by 4-aminobutyrate aminotransferase / (S)-3-amino-2-methylpropionate transaminase / 5-aminovalerate transaminase: AEB_P3124.
3. Succinate semialdehyde <=> Succinate. Succinate semialdehyde + NAD+ + H2O <=> Succinate + NADH + H+ (R00713, EC 1.2.1.16). Catalysed by succinate-semialdehyde dehydrogenase / glutarate-semialdehyde dehydrogenase: AEB_P0978, AEB_P2450, AEB_P3125. Alternatively: Succinate semialdehyde + NADP+ + H2O <=> Succinate + NADPH + H+ (R00714, EC 1.2.1.16, 1.2.1.79). Catalysed by succinate-semialdehyde dehydrogenase / glutarate-semialdehyde dehydrogenase: AEB_P0978, AEB_P2450, AEB_P3125.

Methionine degradation (module M00035, partly present)
1. L-Methionine <=> S-Adenosyl-L-methionine. Orthophosphate + Diphosphate + S-Adenosyl-L-methionine <=> ATP + L-Methionine + H2O (R00177, EC 2.5.1.6). Catalysed by S-adenosylmethionine synthetase: AEB_P0890.
